One subsystem of Path2Models BMID000000141118, a genome-scale metabolic model of Rhodoferax ferrireducens (strain DSM 15236 / ATCC BAA-621 / T118): 31 reactions and 43 genes.
The model assigns no subsystems; reactions are grouped by the KEGG pathway of their KEGG reaction, so a group may be only a fragment of its pathway. Arrows are two-way because the pipeline did not curate directions.

1. L-serine hydro-lyase [adding 1-C-(indol-3-yl)glycerol 3-phosphate; L-tryptophan and glyceraldehyde-3-phosphate-forming], EC 4.2.1.20
   H2O + D-glyceraldehyde 3-phosphate + L-tryptophan zwitterion ⇌ L-serine + (1S,2R)-1-C-(indol-3-yl)glycerol 3-phosphate(2-)  (intracellular)
   Genes: Rfer_1328 or Rfer_1787 or Rfer_1788 or MetaCyc_GHU9_1332_MONOMER or MetaCyc_GHU9_1806_MONOMER or MetaCyc_GHU9_1807_MONOMER

2. (1S,2R)-1-C-(indol-3-yl)glycerol 3-phosphate D-glyceraldehyde-3-phosphate-lyase, EC 4.1.2.8, 4.2.1.20
   indole + D-glyceraldehyde 3-phosphate ⇌ (1S,2R)-1-C-(indol-3-yl)glycerol 3-phosphate(2-)  (intracellular)
   Genes: Rfer_1787 or MetaCyc_GHU9_1332_MONOMER or MetaCyc_GHU9_1806_MONOMER or MetaCyc_GHU9_1807_MONOMER

3. 1-(2-Carboxyphenylamino)-1-deoxy-D-ribulose-5-phosphate carboxy-lyase(cyclizing), EC 4.1.1.48
   H(+) + 1-(2-carboxylatophenylamino)-1-deoxy-D-ribulose 5-phosphate(3-) ⇌ CO(2) + H2O + (1S,2R)-1-C-(indol-3-yl)glycerol 3-phosphate(2-)  (intracellular)
   Genes: Rfer_3601 or MetaCyc_GHU9_3649_MONOMER

4. prephenate hydro-lyase (decarboxylating; phenylpyruvate-forming), EC 1.3.1.12, 4.2.1.51, 4.2.1.91
   H(+) + prephenate ⇌ CO(2) + H2O + keto-phenylpyruvate  (intracellular)
   Genes: Rfer_1569 or MetaCyc_GHU9_1584_MONOMER

5. L-arogenate hydro-lyase (decarboxylating; L-phenylalanine-forming), EC 4.2.1.51, 4.2.1.91
   H(+) + L-arogenate(1-) ⇌ CO(2) + H2O + L-phenylalanine  (intracellular)
   Genes: Rfer_1569

6. Prephenate:NAD+ oxidoreductase(decarboxylating), EC 1.3.1.12, 1.3.1.43, 1.3.1.52
   prephenate + NAD(+) ⇌ NADH(2-) + CO(2) + 3-(4-hydroxyphenyl)pyruvate  (intracellular)
   Genes: Rfer_1568

7. L-tyrosine:2-oxoglutarate aminotransferase, EC 2.6.1.1, 2.6.1.5, 2.6.1.57, 2.6.1.9
   2-oxoglutarate + L-tyrosine zwitterion ⇌ 3-(4-hydroxyphenyl)pyruvate + L-glutamate  (intracellular)
   Genes: Rfer_0881 or Rfer_1408 or Rfer_2615 or Rfer_2947 or Rfer_2174

8. Prephenate:NADP+ oxidoreductase(decarboxylating), EC 1.3.1.13, 1.3.1.43
   CO(2) + 3-(4-hydroxyphenyl)pyruvate + NADPH ⇌ NADP(+) + prephenate  (intracellular)
   Genes: Rfer_1568

9. Shikimate:NADP+ 3-oxidoreductase, EC 1.1.1.25, 1.1.1.282
   H(+) + NADPH + 3-Dehydroshikimate ⇌ NADP(+) + shikimate  (intracellular)
   Genes: Rfer_3413 or MetaCyc_GHU9_3455_MONOMER

10. ATP:shikimate 3-phosphotransferase, EC 2.7.1.71
   H(+) + 3-phosphoshikimate + ADP ⇌ ATP + shikimate  (intracellular)
   Genes: Rfer_2925 or MetaCyc_GHU9_2961_MONOMER

11. Shikimate:pyrroloquinoline-quinone 3-oxidoreductase, EC 1.1.5.8, 1.1.99.25
   3-Dehydroshikimate + pyrroloquinoline quinol(3-) ⇌ pyrroloquinoline quinone + shikimate  (intracellular)
   Genes: Rfer_3413

12. shikimate:NAD+ 3-oxidoreductase, EC 1.1.1.-, 1.1.1.25, 1.1.1.282
   H(+) + NADH(2-) + 3-Dehydroshikimate ⇌ shikimate + NAD(+)  (intracellular)
   Genes: Rfer_3413

13. L-phenylalanine:NAD+ oxidoreductase (deaminating), EC 1.4.1.20, 1.4.1.9
   H2O + NAD(+) + L-phenylalanine ⇌ H(+) + NADH(2-) + NH4(+) + keto-phenylpyruvate  (intracellular)
   Genes: Rfer_0881 or Rfer_1408 or Rfer_2174 or Rfer_2615 or Rfer_2947

14. chorismate pyruvate-lyase (amino-accepting; anthranilate-forming), EC 4.1.3.27
   H(+) + anthranilate + H2O + pyruvate ⇌ NH4(+) + chorismate(2-)  (intracellular)
   Genes: Rfer_3605 or Rfer_3607

15. 5-O-(1-Carboxyvinyl)-3-phosphoshikimate phosphate-lyase (chorismate-forming), EC 4.2.3.5
   chorismate(2-) + phosphate ⇌ 5-O-(1-carboxylatovinyl)-3-phosphonatoshikimate  (intracellular)
   Genes: Rfer_3161 or MetaCyc_GHU9_3201_MONOMER

16. Phosphoenolpyruvate:3-phosphoshikimate 5-O-(1-carboxyvinyl)-transferase, EC 2.5.1.19
   3-phosphoshikimate + phosphoenolpyruvate ⇌ 5-O-(1-carboxylatovinyl)-3-phosphonatoshikimate + phosphate  (intracellular)
   Genes: Rfer_1567 or MetaCyc_GHU9_1582_MONOMER

17. Chorismate pyruvate-lyase (amino-accepting), EC 4.1.3.27
   H(+) + anthranilate + pyruvate + L-glutamate ⇌ chorismate(2-) + L-glutamine zwitterion  (intracellular)
   Genes: Rfer_3605 or Rfer_3607 or MetaCyc_GHU9_3655_MONOMER

18. Chorismate pyruvatemutase, EC 5.4.99.5
   chorismate(2-) ⇌ prephenate  (intracellular)
   Genes: Rfer_1569 or MetaCyc_GHU9_1584_MONOMER

19. L-arogenate:2-oxoglutarate aminotransferase, EC 2.6.1.57, 2.6.1.78
   oxaloacetate + L-arogenate(1-) ⇌ L-aspartate(1-) + prephenate  (intracellular)
   Genes: Rfer_2174

20. L-arogenate:2-oxoglutarate aminotransferase, EC 2.6.1.79
   2-oxoglutarate + L-arogenate(1-) ⇌ prephenate + L-glutamate  (intracellular)
   Genes: Rfer_2174

21. L-Phenylalanine:2-oxoglutarate aminotransferase, EC 2.6.1.1, 2.6.1.24, 2.6.1.42, 2.6.1.5, 2.6.1.57, 2.6.1.58, 2.6.1.60, 2.6.1.7, 2.6.1.9
   2-oxoglutarate + L-phenylalanine ⇌ keto-phenylpyruvate + L-glutamate  (intracellular)
   Genes: Rfer_2174 or Rfer_1408 or Rfer_2615 or Rfer_2947 or Rfer_0881 or MetaCyc_GHU9_2195_MONOMER

22. L-Phenylalanine:oxygen oxidoreductase (deaminating), EC 1.4.3.2
   H2O + dioxygen + L-phenylalanine ⇌ NH4(+) + keto-phenylpyruvate + hydrogen peroxide  (intracellular)
   Genes: Rfer_0881 or Rfer_1408 or Rfer_2174 or Rfer_2615 or Rfer_2947

23. L-Tyrosine:oxygen oxidoreductase (deaminating), EC 1.4.3.2
   H(+) + H2O + dioxygen + L-tyrosine zwitterion ⇌ H(+) + NH4(+) + 3-(4-hydroxyphenyl)pyruvate + hydrogen peroxide  (intracellular)
   Genes: Rfer_0881 or Rfer_1408 or Rfer_2174 or Rfer_2615 or Rfer_2947

24. L-tyrosine:pyruvate aminotransferase, EC 2.6.1.58
   pyruvate + L-tyrosine zwitterion ⇌ 3-(4-hydroxyphenyl)pyruvate + L-alanine zwitterion  (intracellular)
   Genes: Rfer_0881 or Rfer_1408 or Rfer_2174 or Rfer_2615 or Rfer_2947

25. L-phenylalanine:pyruvate aminotransferase, EC 2.6.1.58
   pyruvate + L-phenylalanine ⇌ keto-phenylpyruvate + L-alanine zwitterion  (intracellular)
   Genes: Rfer_0881 or Rfer_1408 or Rfer_2174 or Rfer_2615 or Rfer_2947

26. L-serine hydro-lyase (adding indole; L-tryptophan-forming), EC 4.2.1.122, 4.2.1.20
   H2O + L-tryptophan zwitterion ⇌ indole + L-serine  (intracellular)
   Genes: Rfer_1328 or Rfer_1788 or Rfer_1787 or MetaCyc_GHU9_1332_MONOMER or MetaCyc_GHU9_1806_MONOMER or MetaCyc_GHU9_1807_MONOMER

27. Phosphoenolpyruvate:D-erythrose-4-phosphate C-(1-carboxyvinyl)transferase (phosphate hydrolysing, 2-carboxy-2-oxoethyl-forming), EC 2.5.1.54, 4.1.2.15
   H2O + D-erythrose 4-phosphate(2-) + phosphoenolpyruvate ⇌ 7-phospho-2-dehydro-3-deoxy-D-arabino-heptonate + phosphate  (intracellular)
   Genes: Rfer_0482 or Rfer_3367 or MetaCyc_GHU9_484_MONOMER or MetaCyc_GHU9_3409_MONOMER

28. 2-Dehydro-3-deoxy-D-arabino-heptonate 7-phosphate phosphate-lyase (cyclyzing), EC 4.2.3.4, 4.6.1.3
   (-)-3-dehydroquinate + phosphate ⇌ 7-phospho-2-dehydro-3-deoxy-D-arabino-heptonate  (intracellular)
   Genes: Rfer_1247 or Rfer_2926 or MetaCyc_GHU9_2962_MONOMER or MetaCyc_GHU9_1250_MONOMER

29. N-(5-Phospho-D-ribosyl)anthranilate:pyrophosphate phosphoribosyl-transferase, EC 2.4.2.18
   anthranilate + 5-phosphoribosyl diphosphate ⇌ diphosphate(3-) + N-(5-phosphonato-beta-D-ribosyl)anthranilate  (intracellular)
   Genes: Rfer_3602 or MetaCyc_GHU9_3650_MONOMER or MetaCyc_GHU9_3653_MONOMER

30. N-(5-Phospho-beta-D-ribosyl)anthranilate ketol-isomerase, EC 5.3.1.24
   N-(5-phosphonato-beta-D-ribosyl)anthranilate ⇌ 1-(2-carboxylatophenylamino)-1-deoxy-D-ribulose 5-phosphate(3-)  (intracellular)
   Genes: Rfer_1789 or MetaCyc_GHU9_1808_MONOMER

31. 3-Dehydroquinate hydro-lyase, EC 4.2.1.10
   H2O + 3-Dehydroshikimate ⇌ (-)-3-dehydroquinate  (intracellular)
   Genes: Rfer_2381 or MetaCyc_GHU9_2407_MONOMER

Subsystem: Phenylalanine, tyrosine and tryptophan biosynthesis